A KEGG organism pathway
Organism: Sphingopyxis sp. PAMC25046 (Prokaryotes > Bacteria > Alphaproteobacteria > Sphingopyxis)
Genes are placed on KEGG's reference pathway by orthology. The organism may not use every step.
Only part of this genome's gene assignments is listed here.

[Reactions]
- 1-Hydroxymethylnaphthalene => 1-Naphthaldehyde. 1-Hydroxymethylnaphthalene + NAD+ <=> 1-Naphthaldehyde + NADH + H+ (R06917, EC 1.1.1.1). Catalysed by S-(hydroxymethyl)glutathione dehydrogenase / alcohol dehydrogenase: E5675_00825, E5675_04185.
- (2-Naphthyl)methanol => 2-Naphthaldehyde. (2-Naphthyl)methanol + NAD+ <=> 2-Naphthaldehyde + NADH + H+ (R06927, EC 1.1.1.1). Catalysed by S-(hydroxymethyl)glutathione dehydrogenase / alcohol dehydrogenase: E5675_00825, E5675_04185.

Name of this pathway: Naphthalene degradation - Sphingopyxis sp. PAMC25046
KEGG pathway sphx00626
Class: Metabolism > Xenobiotics biodegradation and metabolism
